Sulfur metabolism in an organism or community that the file does not name
Subsystem of gaz_fluxes_update (AzizBenA/iABA974_SoF1_GEM), a genome-scale metabolic model of an organism or community that the file does not name. It holds 4 reactions and 6 genes.
The model file names no subsystems; reactions are grouped by the subsystem or pathway that their identifiers have in BiGG, VMH, KEGG or MetaCyc, so a group may be only a fragment of its pathway.

- Aminoacetaldehyde + H2O + NAD+ ⇌ Glycine + 2 H+ + NADH in the cytosol. Aminoacetaldehyde oxidation, encoded by AAFOLC_16740. MetaNetX MNXR95752.
- Adenosine 5'-phosphosulfate + Reduced thioredoxin → AMP + 2 H+ + Sulfite + Oxidized thioredoxin in the cytosol. Adenosine 5'-phosphosulfate reductase; (EC 1.8.4.10), encoded by AAFOLC_11570 or (AAFOLC_05110 and AAFOLC_11570) or (AAFOLC_06860 and AAFOLC_11570) or (AAFOLC_11570 and AAFOLC_18240). KEGG R07176; MetaNetX MNXR95901.
- Adenosine 5'-phosphosulfate + Glutaredoxin (reduced) → AMP + Glutaredoxin (oxidized) + 2 H+ + Sulfite in the cytosol. Adenosine 5  phosphosulfate reductase, encoded by AAFOLC_11570 or (AAFOLC_06580 and AAFOLC_11570).
- Reduced FMN + O2 + Pentanesulfonate → FMN + H2O + H+ + Pentanal + Sulfite in the cytosol. FMNH2 dependent monooxygenase  pentanesulfonate, no gene assigned. MetaNetX MNXR99493.